One subsystem of target_model_Cluster14_nrps (kaist-sbml/gem), a genome-scale metabolic model of an organism or community that the file does not name: 158 reactions and 270 genes (part 2 of 2).

87. Indole transport via proton symport, reversible
   H+ [extracellular] + Indole [extracellular] <=> Indole [cytoplasm] + H+ [cytoplasm]

88. Na+/myo-inositol symporter
   Sodium [extracellular] + myo-Inositol [extracellular] => myo-Inositol [cytoplasm] + Sodium [cytoplasm]
   Genes: XNR_RS10315

89. inosine transport in via proton symport, reversible
   H+ [extracellular] + Inosine [extracellular] <=> H+ [cytoplasm] + Inosine [cytoplasm]

90. L-alanyl-D-glutamate transport in via proton symport
   L-alanine-D-glutamate [extracellular] + H+ [extracellular] => L-alanine-D-glutamate [cytoplasm] + H+ [cytoplasm]
   Genes: XNR_RS09740 or XNR_RS18095

91. Lactose transport via ABC system
   H2O [cytoplasm] + ATP [cytoplasm] + Lactose [extracellular] => H+ [cytoplasm] + Lactose [cytoplasm] + Phosphate [cytoplasm] + ADP [cytoplasm]
   Genes: SCO7408 and XNR_RS19270 and XNR_RS20645 and XNR_RS03830 and XNR_RS09795

92. L-leucine transport via ABC system
   L-Leucine [extracellular] + ATP [cytoplasm] + H2O [cytoplasm] => H+ [cytoplasm] + Phosphate [cytoplasm] + ADP [cytoplasm] + L-Leucine [cytoplasm]
   Genes: (SCO0706 and SCO0707 and SCO0708 and XNR_RS08335 and XNR_RS29120 and XNR_RS24130 and XNR_RS04785 and XNR_RS19685 and XNR_RS24125 and XNR_RS29115 and XNR_RS24125 and XNR_RS04790) or (XNR_RS24145 and XNR_RS24140 and XNR_RS24135 and XNR_RS05360 and XNR_RS08335 and XNR_RS26215 and XNR_RS24130 and XNR_RS04785 and XNR_RS07650 and XNR_RS03815 and XNR_RS11220 and XNR_RS02475 and XNR_RS24125 and XNR_RS08600 and XNR_RS24130 and XNR_RS29115 and XNR_RS24125 and XNR_RS04790) or (XNR_RS29120 and XNR_RS26215 and XNR_RS24130 and XNR_RS04785 and XNR_RS03815 and XNR_RS02475 and XNR_RS24125 and XNR_RS29115 and XNR_RS24125 and XNR_RS04790 and SCO7183 and SCO7184 and SCO7185)

93. Lipoate transport via proton symport
   H+ [extracellular] + Lipoate [extracellular] => H+ [cytoplasm] + Lipoate [cytoplasm]

94. L-lactate reversible transport via proton symport
   H+ [extracellular] + L-Lactate [extracellular] <=> L-Lactate [cytoplasm] + H+ [cytoplasm]
   Genes: XNR_RS04125 or XNR_RS09495

95. L-Lyxose transport via proton symport
   L-Lyxose [extracellular] + H+ [extracellular] => H+ [cytoplasm] + L-Lyxose [cytoplasm]

96. maltose transport via ABC system, EC 3.6.3.19
   Maltose [extracellular] + H2O [cytoplasm] + ATP [cytoplasm] => Maltose [cytoplasm] + H+ [cytoplasm] + Phosphate [cytoplasm] + ADP [cytoplasm]
   Genes: XNR_RS19270 and XNR_RS27815 and XNR_RS23010 and XNR_RS07800 and XNR_RS03830 and XNR_RS27810 and XNR_RS23005 and XNR_RS19280 and XNR_RS23000 and XNR_RS05360 and XNR_RS17050 and XNR_RS28810 and XNR_RS12665 and XNR_RS19240 and XNR_RS07650 and XNR_RS08395 and XNR_RS08950 and XNR_RS01170 and XNR_RS05920 and XNR_RS25830 and XNR_RS09220 and XNR_RS03540 and XNR_RS05840 and XNR_RS09900 and XNR_RS00805 and XNR_RS19965 and XNR_RS08420 and XNR_RS15355 and XNR_RS08600

97. maltohexaose transport via ABC system
   Maltohexaose [extracellular] + H2O [cytoplasm] + ATP [cytoplasm] => H+ [cytoplasm] + ADP [cytoplasm] + Phosphate [cytoplasm] + Maltohexaose [cytoplasm]
   Genes: XNR_RS19270 and XNR_RS27815 and XNR_RS23010 and XNR_RS07800 and XNR_RS03830 and XNR_RS27810 and XNR_RS23005 and XNR_RS19280 and XNR_RS23000 and XNR_RS05360 and XNR_RS17050 and XNR_RS28810 and XNR_RS12665 and XNR_RS19240 and XNR_RS07650 and XNR_RS08395 and XNR_RS08950 and XNR_RS01170 and XNR_RS05920 and XNR_RS25830 and XNR_RS09220 and XNR_RS03540 and XNR_RS05840 and XNR_RS09900 and XNR_RS00805 and XNR_RS19965 and XNR_RS08420 and XNR_RS15355 and XNR_RS08600

98. maltopentaose transport via ABC system
   ATP [cytoplasm] + Maltopentaose [extracellular] + H2O [cytoplasm] => H+ [cytoplasm] + Phosphate [cytoplasm] + Maltopentaose [cytoplasm] + ADP [cytoplasm]
   Genes: XNR_RS19270 and XNR_RS27815 and XNR_RS23010 and XNR_RS07800 and XNR_RS03830 and XNR_RS27810 and XNR_RS23005 and XNR_RS19280 and XNR_RS23000 and XNR_RS05360 and XNR_RS17050 and XNR_RS28810 and XNR_RS12665 and XNR_RS19240 and XNR_RS07650 and XNR_RS08395 and XNR_RS08950 and XNR_RS01170 and XNR_RS05920 and XNR_RS25830 and XNR_RS09220 and XNR_RS03540 and XNR_RS05840 and XNR_RS09900 and XNR_RS00805 and XNR_RS19965 and XNR_RS08420 and XNR_RS15355 and XNR_RS08600

99. Maltotriose transport via ABC system, EC 3.6.3
   Maltotriose [extracellular] + ATP [cytoplasm] + H2O [cytoplasm] => H+ [cytoplasm] + Phosphate [cytoplasm] + ADP [cytoplasm] + Maltotriose [cytoplasm]
   Genes: XNR_RS19270 and XNR_RS27815 and XNR_RS23010 and XNR_RS07800 and XNR_RS03830 and XNR_RS27810 and XNR_RS23005 and XNR_RS19280 and XNR_RS23000 and XNR_RS05360 and XNR_RS17050 and XNR_RS28810 and XNR_RS12665 and XNR_RS19240 and XNR_RS07650 and XNR_RS08395 and XNR_RS08950 and XNR_RS01170 and XNR_RS05920 and XNR_RS25830 and XNR_RS09220 and XNR_RS03540 and XNR_RS05840 and XNR_RS09900 and XNR_RS00805 and XNR_RS19965 and XNR_RS08420 and XNR_RS15355 and XNR_RS08600

100. maltotetraose transport via ABC system, EC 3.6.3
   ATP [cytoplasm] + Maltotetraose [extracellular] + H2O [cytoplasm] => H+ [cytoplasm] + Phosphate [cytoplasm] + Maltotetraose [cytoplasm] + ADP [cytoplasm]
   Genes: XNR_RS19270 and XNR_RS27815 and XNR_RS23010 and XNR_RS07800 and XNR_RS03830 and XNR_RS27810 and XNR_RS23005 and XNR_RS19280 and XNR_RS23000 and XNR_RS05360 and XNR_RS17050 and XNR_RS28810 and XNR_RS12665 and XNR_RS19240 and XNR_RS07650 and XNR_RS08395 and XNR_RS08950 and XNR_RS01170 and XNR_RS05920 and XNR_RS25830 and XNR_RS09220 and XNR_RS03540 and XNR_RS05840 and XNR_RS09900 and XNR_RS00805 and XNR_RS19965 and XNR_RS08420 and XNR_RS15355 and XNR_RS08600

101. D-mannose transport in via proton symport
   D-Mannose [extracellular] + H+ [extracellular] => H+ [cytoplasm] + D-Mannose [cytoplasm]

102. melibiose transport in via symport
   H+ [extracellular] + Melibiose [extracellular] => Melibiose [cytoplasm] + H+ [cytoplasm]

103. melibiitol transport in via symport
   Melibiitol [extracellular] + H+ [extracellular] => Melibiitol [cytoplasm] + H+ [cytoplasm]

104. Methanol reversible transport via diffusion
   Methanol [extracellular] <=> Methanol [cytoplasm]
   Genes: none (spontaneous)

105. L-methionine transport via ABC system
   ATP [cytoplasm] + L-Methionine [extracellular] + H2O [cytoplasm] => H+ [cytoplasm] + Phosphate [cytoplasm] + ADP [cytoplasm] + L-Methionine [cytoplasm]
   Genes: XNR_RS26230 and XNR_RS26225 and XNR_RS26220 and XNR_RS05360 and XNR_RS17050 and XNR_RS21140 and XNR_RS28810 and XNR_RS12260 and XNR_RS25170 and XNR_RS05730 and XNR_RS26215 and XNR_RS19240 and XNR_RS07650 and XNR_RS08395 and XNR_RS08950 and XNR_RS01170 and XNR_RS12035 and XNR_RS25830 and XNR_RS20410 and XNR_RS04845 and XNR_RS06685 and XNR_RS09220 and XNR_RS05840 and XNR_RS09900 and XNR_RS12195 and XNR_RS04630 and XNR_RS04955 and XNR_RS19965 and XNR_RS08420 and XNR_RS08425 and XNR_RS02475 and XNR_RS06690 and XNR_RS05645 and XNR_RS08600 and XNR_RS06865

106. mannitol transport via ABC system
   H2O [cytoplasm] + D-Mannitol [extracellular] + ATP [cytoplasm] => H+ [cytoplasm] + Phosphate [cytoplasm] + D-Mannitol [cytoplasm] + ADP [cytoplasm]
   Genes: XNR_RS04800 and XNR_RS04805 and XNR_RS04810 and XNR_RS05360 and XNR_RS17050 and XNR_RS28810 and XNR_RS12665 and XNR_RS19240 and XNR_RS07650 and XNR_RS08395 and XNR_RS08950 and XNR_RS01170 and XNR_RS05920 and XNR_RS25830 and XNR_RS09220 and XNR_RS03540 and XNR_RS05840 and XNR_RS09900 and XNR_RS00805 and XNR_RS19965 and XNR_RS08420 and XNR_RS15355 and XNR_RS08600

107. manganese (Mn+2) transport in via proton symport
   H+ [extracellular] + Mn2+ [extracellular] => Mn2+ [cytoplasm] + H+ [cytoplasm]
   Genes: XNR_RS20245

108. nitrious oxide transport via diffusion
   Nitrous oxide [extracellular] <=> Nitrous oxide [cytoplasm]
   Genes: none (spontaneous)

109. NMN permease
   NMN [extracellular] => NMN [cytoplasm]
   Genes: XNR_RS26805

110. ornithine transport via ABC system, EC 3.6.3.21
   Ornithine [extracellular] + ATP [cytoplasm] + H2O [cytoplasm] => H+ [cytoplasm] + Phosphate [cytoplasm] + Ornithine [cytoplasm] + ADP [cytoplasm]
   Genes: XNR_RS08585 and XNR_RS08590 and XNR_RS08595 and XNR_RS05360 and XNR_RS17050 and XNR_RS28810 and XNR_RS12260 and XNR_RS25170 and XNR_RS05730 and XNR_RS05735 and XNR_RS26215 and XNR_RS19240 and XNR_RS07650 and XNR_RS08395 and XNR_RS08400 and XNR_RS08950 and XNR_RS05920 and XNR_RS04235 and XNR_RS12035 and XNR_RS25830 and XNR_RS20410 and XNR_RS04845 and XNR_RS06685 and XNR_RS09220 and XNR_RS05840 and XNR_RS09900 and XNR_RS04630 and XNR_RS04955 and XNR_RS19965 and XNR_RS08420 and XNR_RS08425 and XNR_RS02475 and XNR_RS05645 and XNR_RS08600

111. Orotate transport via proton symport (2 H)
   2 H+ [extracellular] + Orotate [extracellular] => Orotate [cytoplasm] + 2 H+ [cytoplasm]
   Genes: XNR_RS02345 or XNR_RS17705 or XNR_RS06955

112. phenylacetaldehyde reversible transport via proton symport
   H+ [extracellular] + Phenylacetaldehyde [extracellular] <=> H+ [cytoplasm] + Phenylacetaldehyde [cytoplasm]

113. L-phenylalanine reversible transport via proton symport
   L-Phenylalanine [extracellular] + H+ [extracellular] <=> H+ [cytoplasm] + L-Phenylalanine [cytoplasm]
   Genes: XNR_RS21365 or XNR_RS21355 or XNR_RS08865 or XNR_RS21350

114. L-proline transport via ABC system
   ATP [cytoplasm] + L-Proline [extracellular] + H2O [cytoplasm] => H+ [cytoplasm] + Phosphate [cytoplasm] + L-Proline [cytoplasm] + ADP [cytoplasm]
   Genes: (XNR_RS05360 and XNR_RS17050 and XNR_RS28810 and XNR_RS12260 and XNR_RS25170 and XNR_RS05730 and XNR_RS26215 and XNR_RS12665 and XNR_RS19240 and XNR_RS28755 and XNR_RS07650 and XNR_RS08395 and XNR_RS08400 and XNR_RS08950 and XNR_RS01170 and XNR_RS05920 and XNR_RS25830 and XNR_RS20410 and XNR_RS04845 and XNR_RS06685 and XNR_RS09220 and XNR_RS03540 and XNR_RS05840 and XNR_RS09900 and XNR_RS04955 and XNR_RS19965 and XNR_RS08420 and XNR_RS08425 and XNR_RS02475 and XNR_RS05645 and XNR_RS08600 and XNR_RS25835 and XNR_RS19245 and XNR_RS19250) or (XNR_RS25835 and XNR_RS19245 and XNR_RS05360 and XNR_RS17050 and XNR_RS28810 and XNR_RS25170 and XNR_RS26215 and XNR_RS12665 and XNR_RS19240 and XNR_RS07650 and XNR_RS08395 and XNR_RS08950 and XNR_RS01170 and XNR_RS05920 and XNR_RS12035 and XNR_RS25830 and XNR_RS09220 and XNR_RS03540 and XNR_RS05840 and XNR_RS09900 and XNR_RS04630 and XNR_RS08420 and XNR_RS08425 and XNR_RS02475 and XNR_RS05645 and XNR_RS08600)

115. L-proline reversible transport via proton symport
   L-Proline [extracellular] + H+ [extracellular] <=> L-Proline [cytoplasm] + H+ [cytoplasm]
   Genes: XNR_RS08805 or XNR_RS06780 or XNR_RS06445 or XNR_RS00250 or XNR_RS15770 or XNR_RS01055 or XNR_RS08805 or XNR_RS06780 or XNR_RS06445 or XNR_RS00250 or XNR_RS15770 or XNR_RS01055

116. putrescine transport via ABC system, EC 3.6.3.31
   Putrescine [extracellular] + ATP [cytoplasm] + H2O [cytoplasm] => H+ [cytoplasm] + Phosphate [cytoplasm] + ADP [cytoplasm] + Putrescine [cytoplasm]
   Genes: XNR_RS05845 and XNR_RS05875 and XNR_RS05845 and XNR_RS05875 and XNR_RS05360 and XNR_RS17050 and XNR_RS21140 and XNR_RS28810 and XNR_RS05730 and XNR_RS26215 and XNR_RS12665 and XNR_RS19240 and XNR_RS07650 and XNR_RS08395 and XNR_RS08950 and XNR_RS01170 and XNR_RS05920 and XNR_RS12035 and XNR_RS25830 and XNR_RS04845 and XNR_RS09220 and XNR_RS05840 and XNR_RS09900 and XNR_RS00805 and XNR_RS04955 and XNR_RS19965 and XNR_RS02475 and XNR_RS15355 and XNR_RS05645 and XNR_RS08600 and XNR_RS05835 and XNR_RS05830

117. putrescine transport in via proton symport
   H+ [extracellular] + Putrescine [extracellular] => H+ [cytoplasm] + Putrescine [cytoplasm]
   Genes: XNR_RS20515

118. raffinose transport in via symport
   H+ [extracellular] + Raffinose [extracellular] => H+ [cytoplasm] + Raffinose [cytoplasm]

119. D-ribose transport via ABC system, EC 3.6.3.17
   H2O [cytoplasm] + D-Ribose [extracellular] + ATP [cytoplasm] => D-Ribose [cytoplasm] + H+ [cytoplasm] + Phosphate [cytoplasm] + ADP [cytoplasm]
   Genes: (XNR_RS01945 and XNR_RS08335 and XNR_RS16450 and XNR_RS03815 and XNR_RS04455 and XNR_RS19685 and XNR_RS02725 and XNR_RS01840 and XNR_RS08340 and XNR_RS01940 and XNR_RS08330 and XNR_RS01835 and XNR_RS08325 and XNR_RS04450 and XNR_RS01825) or (XNR_RS02735 and XNR_RS02730 and XNR_RS01945 and XNR_RS08335 and XNR_RS16450 and XNR_RS03815 and XNR_RS04455 and XNR_RS19685 and XNR_RS02725 and XNR_RS01840 and XNR_RS24125)

120. L-rhamnose transport via ABC system
   L-Rhamnose [extracellular] + H2O [cytoplasm] + ATP [cytoplasm] => H+ [cytoplasm] + Phosphate [cytoplasm] + ADP [cytoplasm] + L-Rhamnose [cytoplasm]
   Genes: SCO0808 and XNR_RS01835 and SCO0810 and XNR_RS01945 and XNR_RS08335 and XNR_RS16450 and XNR_RS03815 and XNR_RS04455 and XNR_RS19685 and XNR_RS02725 and XNR_RS01840

121. salicin transport via PEP:Pyr PTS
   Salicin [extracellular] + Phosphoenolpyruvate [cytoplasm] => Pyruvate [cytoplasm] + Salicin 6-phosphate [cytoplasm]

122. D-sorbitol transport via ABC system
   D-Sorbitol [extracellular] + ATP [cytoplasm] + H2O [cytoplasm] => H+ [cytoplasm] + Phosphate [cytoplasm] + D-Sorbitol [cytoplasm] + ADP [cytoplasm]
   Genes: XNR_RS04800 and XNR_RS04805 and XNR_RS04810 and XNR_RS05360 and XNR_RS17050 and XNR_RS28810 and XNR_RS12665 and XNR_RS19240 and XNR_RS07650 and XNR_RS08395 and XNR_RS08950 and XNR_RS01170 and XNR_RS05920 and XNR_RS25830 and XNR_RS09220 and XNR_RS03540 and XNR_RS05840 and XNR_RS09900 and XNR_RS00805 and XNR_RS19965 and XNR_RS08420 and XNR_RS15355 and XNR_RS08600

123. L-serine reversible transport via proton symport
   H+ [extracellular] + L-Serine [extracellular] <=> H+ [cytoplasm] + L-Serine [cytoplasm]

124. shikimate transport in via proton symport
   H+ [extracellular] + Shikimate [extracellular] => H+ [cytoplasm] + Shikimate [cytoplasm]
   Genes: XNR_RS08805 or XNR_RS06780 or XNR_RS06445 or XNR_RS00250 or XNR_RS15770 or XNR_RS01055

125. D-tartrate transport via proton symport (3 H)
   3 H+ [extracellular] + D-tartrate [extracellular] => D-tartrate [cytoplasm] + 3 H+ [cytoplasm]

126. taurine transport via ABC system, EC 3.6.3.36
   Taurine [extracellular] + H2O [cytoplasm] + ATP [cytoplasm] => H+ [cytoplasm] + Phosphate [cytoplasm] + ADP [cytoplasm] + Taurine [cytoplasm]
   Genes: XNR_RS01180 and XNR_RS17050 and XNR_RS28810 and XNR_RS12260 and XNR_RS26215 and XNR_RS12665 and XNR_RS19240 and XNR_RS08950 and XNR_RS01170 and XNR_RS05920 and XNR_RS12035 and XNR_RS25830 and XNR_RS03540 and XNR_RS05840 and XNR_RS00805 and XNR_RS04955 and XNR_RS19965 and XNR_RS02475 and SCO7546

127. thiamine transport via ABC system
   Thiamin [extracellular] + ATP [cytoplasm] + H2O [cytoplasm] => H+ [cytoplasm] + Phosphate [cytoplasm] + Thiamin [cytoplasm] + ADP [cytoplasm]
   Genes: XNR_RS05930 and XNR_RS05925 and XNR_RS05360 and XNR_RS17050 and XNR_RS28810 and XNR_RS12260 and XNR_RS25170 and XNR_RS26215 and XNR_RS12665 and XNR_RS19240 and XNR_RS07650 and XNR_RS08950 and XNR_RS01170 and XNR_RS05920 and XNR_RS25830 and XNR_RS20410 and XNR_RS04845 and XNR_RS09220 and XNR_RS03540 and XNR_RS05840 and XNR_RS00805 and XNR_RS02475 and XNR_RS15355 and XNR_RS05645 and XNR_RS08600

128. thymidine transport in via proton symport, reversible
   Thymidine [extracellular] + H+ [extracellular] <=> H+ [cytoplasm] + Thymidine [cytoplasm]

129. thymine transport out via proton antiport, reversible
   H+ [extracellular] + Thymine [cytoplasm] <=> H+ [cytoplasm] + Thymine [extracellular]

130. trehalose transport via ABC system
   Trehalose [extracellular] + H2O [cytoplasm] + ATP [cytoplasm] => Phosphate [cytoplasm] + Trehalose [cytoplasm] + H+ [cytoplasm] + ADP [cytoplasm]
   Genes: (SCO1882 and XNR_RS27815 and XNR_RS23010 and XNR_RS09110 and XNR_RS07800 and XNR_RS03830 and XNR_RS04805 and XNR_RS23005) or (XNR_RS27805 and XNR_RS27810 and XNR_RS23005 and XNR_RS27815 and XNR_RS23010 and XNR_RS09110 and XNR_RS07800 and XNR_RS03830)

131. L-tryptophan reversible transport via proton symport
   L-Tryptophan [extracellular] + H+ [extracellular] <=> L-Tryptophan [cytoplasm] + H+ [cytoplasm]
   Genes: XNR_RS21365 or XNR_RS21355 or XNR_RS08865 or XNR_RS21350

132. L-tyrosine reversible transport via proton symport
   L-Tyrosine [extracellular] + H+ [extracellular] <=> L-Tyrosine [cytoplasm] + H+ [cytoplasm]
   Genes: XNR_RS21365 or XNR_RS21355 or XNR_RS08865 or XNR_RS21350

133. uracil transport in via proton symport, reversible
   Uracil [extracellular] + H+ [extracellular] <=> H+ [cytoplasm] + Uracil [cytoplasm]
   Genes: XNR_RS26770 or XNR_RS04755

134. Urea transport via facilitate diffusion
   Urea [extracellular] <=> Urea [cytoplasm]
   Genes: SCO1659 or XNR_RS28535

135. uridine transport in via proton symport, reversible
   H+ [extracellular] + Uridine [extracellular] <=> H+ [cytoplasm] + Uridine [cytoplasm]

136. L-valine transport via ABC system
   L-Valine [extracellular] + H2O [cytoplasm] + ATP [cytoplasm] => H+ [cytoplasm] + Phosphate [cytoplasm] + ADP [cytoplasm] + L-Valine [cytoplasm]
   Genes: (SCO0706 and SCO0707 and SCO0708 and XNR_RS08335 and XNR_RS29120 and XNR_RS24130 and XNR_RS04785 and XNR_RS19685 and XNR_RS24125 and XNR_RS29115 and XNR_RS24125 and XNR_RS04790) or (XNR_RS24145 and XNR_RS24140 and XNR_RS24135 and XNR_RS05360 and XNR_RS08335 and XNR_RS26215 and XNR_RS24130 and XNR_RS04785 and XNR_RS07650 and XNR_RS03815 and XNR_RS11220 and XNR_RS02475 and XNR_RS24125 and XNR_RS08600 and XNR_RS24130 and XNR_RS29115 and XNR_RS24125 and XNR_RS04790) or (XNR_RS29120 and XNR_RS26215 and XNR_RS24130 and XNR_RS04785 and XNR_RS03815 and XNR_RS02475 and XNR_RS24125 and XNR_RS29115 and XNR_RS24125 and XNR_RS04790 and SCO7183 and SCO7184 and SCO7185)

137. Vanillate/proton symport transport
   H+ [extracellular] + Vanillate [extracellular] <=> Vanillate [cytoplasm] + H+ [cytoplasm]

138. xanthine transport in via proton symport
   H+ [extracellular] + Xanthine [extracellular] => Xanthine [cytoplasm] + H+ [cytoplasm]
   Genes: XNR_RS04755 or XNR_RS03110 or XNR_RS00510

139. Xanthosine transport via proton symport
   H+ [extracellular] + Xanthosine [extracellular] <=> H+ [cytoplasm] + Xanthosine [cytoplasm]

140. D-xylose transport via ABC system
   D-Xylose [extracellular] + H2O [cytoplasm] + ATP [cytoplasm] => D-Xylose [cytoplasm] + Phosphate [cytoplasm] + H+ [cytoplasm] + ADP [cytoplasm]
   Genes: XNR_RS03820 and XNR_RS16445 and XNR_RS05360 and XNR_RS01945 and XNR_RS08335 and XNR_RS24130 and XNR_RS16450 and XNR_RS03815 and XNR_RS04455 and XNR_RS19685 and XNR_RS02725 and XNR_RS01840 and XNR_RS02475 and XNR_RS16455 and XNR_RS03810

141. xylitol transport via ABC system
   Xylitol [extracellular] + ATP [cytoplasm] + H2O [cytoplasm] => Xylitol [cytoplasm] + H+ [cytoplasm] + Phosphate [cytoplasm] + ADP [cytoplasm]
   Genes: XNR_RS04800 and XNR_RS04805 and XNR_RS04810 and XNR_RS05360 and XNR_RS17050 and XNR_RS28810 and XNR_RS12665 and XNR_RS19240 and XNR_RS07650 and XNR_RS08395 and XNR_RS08950 and XNR_RS01170 and XNR_RS05920 and XNR_RS25830 and XNR_RS09220 and XNR_RS03540 and XNR_RS05840 and XNR_RS09900 and XNR_RS00805 and XNR_RS19965 and XNR_RS08420 and XNR_RS15355 and XNR_RS08600

142. L-arginine transport via ABC system, EC 3.6.3.21
   H2O [cytoplasm] + ATP [cytoplasm] + L-Arginine [extracellular] => L-Arginine [cytoplasm] + H+ [cytoplasm] + Phosphate [cytoplasm] + ADP [cytoplasm]
   Genes: XNR_RS08585 and XNR_RS08590 and XNR_RS08595 and XNR_RS05360 and XNR_RS17050 and XNR_RS28810 and XNR_RS12260 and XNR_RS25170 and XNR_RS05730 and XNR_RS05735 and XNR_RS26215 and XNR_RS19240 and XNR_RS07650 and XNR_RS08395 and XNR_RS08400 and XNR_RS08950 and XNR_RS05920 and XNR_RS04235 and XNR_RS12035 and XNR_RS25830 and XNR_RS20410 and XNR_RS04845 and XNR_RS06685 and XNR_RS09220 and XNR_RS05840 and XNR_RS09900 and XNR_RS04630 and XNR_RS04955 and XNR_RS19965 and XNR_RS08420 and XNR_RS08425 and XNR_RS02475 and XNR_RS05645 and XNR_RS08600

143. L-arginine transport out via proton antiport
   H+ [extracellular] + L-Arginine [cytoplasm] => L-Arginine [extracellular] + H+ [cytoplasm]
   Genes: XNR_RS27345

144. citrate transport out via proton antiport
   Citrate [cytoplasm] + H+ [extracellular] => H+ [cytoplasm] + Citrate [extracellular]

145. Citrate transport via succinate antiport
   Succinate [cytoplasm] + Citrate [extracellular] => Citrate [cytoplasm] + Succinate [extracellular]
   Genes: XNR_RS23455

146. succinate transport via proton symport (2 H)
   2 H+ [extracellular] + Succinate [extracellular] => 2 H+ [cytoplasm] + Succinate [cytoplasm]
   Genes: XNR_RS02345 or XNR_RS17705 or XNR_RS06955

147. L-cysteine uptake via ABC system, EC 3.6.3.21
   L-Cysteine [extracellular] + ATP [cytoplasm] + H2O [cytoplasm] => H+ [cytoplasm] + Phosphate [cytoplasm] + ADP [cytoplasm] + L-Cysteine [cytoplasm]
   Genes: XNR_RS00830 or XNR_RS22155 or XNR_RS28645 or XNR_RS28640 or XNR_RS20920 or XNR_RS06875 or XNR_RS06870 or XNR_RS27685 or XNR_RS27915 or XNR_RS14555 or XNR_RS01720 or XNR_RS22160

148. L-cysteine export via ABC system
   L-Cysteine [cytoplasm] + ATP [cytoplasm] + H2O [cytoplasm] => H+ [cytoplasm] + Phosphate [cytoplasm] + L-Cysteine [extracellular] + ADP [cytoplasm]
   Genes: XNR_RS00830 or XNR_RS22155 or XNR_RS28645 or XNR_RS28640 or XNR_RS20920 or XNR_RS06875 or XNR_RS06870 or XNR_RS27685 or XNR_RS27915 or XNR_RS14555 or XNR_RS01720 or XNR_RS22160

149. L-cysteine export via facilitated transport
   L-Cysteine [cytoplasm] => L-Cysteine [extracellular]
   Genes: SCO2756

150. L-lysine transport via ABC system, EC 3.6.3.21
   L-Lysine [extracellular] + ATP [cytoplasm] + H2O [cytoplasm] => L-Lysine [cytoplasm] + H+ [cytoplasm] + Phosphate [cytoplasm] + ADP [cytoplasm]
   Genes: XNR_RS08585 and XNR_RS08590 and XNR_RS08595 and XNR_RS05360 and XNR_RS17050 and XNR_RS28810 and XNR_RS12260 and XNR_RS25170 and XNR_RS05730 and XNR_RS05735 and XNR_RS26215 and XNR_RS19240 and XNR_RS07650 and XNR_RS08395 and XNR_RS08400 and XNR_RS08950 and XNR_RS05920 and XNR_RS04235 and XNR_RS12035 and XNR_RS25830 and XNR_RS20410 and XNR_RS04845 and XNR_RS06685 and XNR_RS09220 and XNR_RS05840 and XNR_RS09900 and XNR_RS04630 and XNR_RS04955 and XNR_RS19965 and XNR_RS08420 and XNR_RS08425 and XNR_RS02475 and XNR_RS05645 and XNR_RS08600

151. L-lysine transport out via proton antiport
   H+ [extracellular] + L-Lysine [cytoplasm] => H+ [cytoplasm] + L-Lysine [extracellular]
   Genes: XNR_RS27345

152. L-lysine transport in via proton symport
   L-Lysine [extracellular] + H+ [extracellular] => L-Lysine [cytoplasm] + H+ [cytoplasm]
   Genes: XNR_RS21365 or XNR_RS21355 or XNR_RS08865 or XNR_RS21350

153. Malate transport via proton symport (2 H)
   L-Malate [extracellular] + 2 H+ [extracellular] => 2 H+ [cytoplasm] + L-Malate [cytoplasm]
   Genes: XNR_RS02345 or XNR_RS17705 or XNR_RS06955

154. L-malate transport out via proton antiport
   L-Malate [cytoplasm] + H+ [extracellular] => L-Malate [extracellular] + H+ [cytoplasm]

155. spermidine transport via ABC system, EC 3.6.3.31
   Spermidine [extracellular] + H2O [cytoplasm] + ATP [cytoplasm] => H+ [cytoplasm] + Phosphate [cytoplasm] + Spermidine [cytoplasm] + ADP [cytoplasm]
   Genes: XNR_RS05845 and XNR_RS05875 and XNR_RS05845 and XNR_RS05875 and XNR_RS05360 and XNR_RS17050 and XNR_RS21140 and XNR_RS28810 and XNR_RS05730 and XNR_RS26215 and XNR_RS12665 and XNR_RS19240 and XNR_RS07650 and XNR_RS08395 and XNR_RS08950 and XNR_RS01170 and XNR_RS05920 and XNR_RS12035 and XNR_RS25830 and XNR_RS04845 and XNR_RS09220 and XNR_RS05840 and XNR_RS09900 and XNR_RS00805 and XNR_RS04955 and XNR_RS19965 and XNR_RS02475 and XNR_RS15355 and XNR_RS05645 and XNR_RS08600 and XNR_RS05835 and XNR_RS05830

156. spermidine transport out via proton antiport
   Spermidine [cytoplasm] + H+ [extracellular] => Spermidine [extracellular] + H+ [cytoplasm]
   Genes: SCO1918

157. L-threonine transport via ABC system
   L-Threonine [extracellular] + ATP [cytoplasm] + H2O [cytoplasm] => H+ [cytoplasm] + L-Threonine [cytoplasm] + ADP [cytoplasm] + Phosphate [cytoplasm]
   Genes: (SCO0706 and SCO0707 and SCO0708 and XNR_RS08335 and XNR_RS29120 and XNR_RS24130 and XNR_RS04785 and XNR_RS19685 and XNR_RS24125 and XNR_RS29115 and XNR_RS24125 and XNR_RS04790) or (XNR_RS24145 and XNR_RS24140 and XNR_RS24135 and XNR_RS05360 and XNR_RS08335 and XNR_RS26215 and XNR_RS24130 and XNR_RS04785 and XNR_RS07650 and XNR_RS03815 and XNR_RS11220 and XNR_RS02475 and XNR_RS24125 and XNR_RS08600 and XNR_RS24130 and XNR_RS29115 and XNR_RS24125 and XNR_RS04790) or (XNR_RS29120 and XNR_RS26215 and XNR_RS24130 and XNR_RS04785 and XNR_RS03815 and XNR_RS02475 and XNR_RS24125 and XNR_RS29115 and XNR_RS24125 and XNR_RS04790 and SCO7183 and SCO7184 and SCO7185)

158. L-threonine efflux transport via proton antiport
   H+ [extracellular] + L-Threonine [cytoplasm] => L-Threonine [extracellular] + H+ [cytoplasm]
   Genes: XNR_RS11325

Subsystem: Transport, Membrane